One subsystem of EMBL GEMs Bacillus timonensis MM10403188, a genome-scale metabolic model of Bacillus timonensis MM10403188: 10 reactions and 16 genes.
The model file names no subsystems; reactions are grouped by the subsystem or pathway that their identifiers have in BiGG, VMH, KEGG or MetaCyc, so a group may be only a fragment of its pathway.

- L-Alanine + Glyoxylate <-> Glycine + Pyruvate in the cytosol. Alanine glyoxylate aminotransferase  irreversible (EC 2.6.1.44), encoded by WP_010676328.1.
- L-Serine + 5,6,7,8-Tetrahydrofolate <-> Glycine + H2O + 5,10-Methylenetetrahydrofolate in the cytosol. Glycine hydroxymethyltransferase, reversible (EC 2.1.2.1), encoded by WP_010283059.1 or WP_010677204.1.
- Acetyl-CoA + Glycine <-> L-2-Amino-3-oxobutanoate + CoA in the cytosol. Glycine C-acetyltransferase (EC 2.3.1.37), encoded by WP_042341727.1.
- NADP+ + D-Serine <-> 2-Aminomalonate semialdehyde + H+ + NADPH in the cytosol. D-serine dehydrogenase, encoded by WP_010676477.1.
- NADP+ + L-Serine <-> 2-Aminomalonate semialdehyde + H+ + NADPH in the cytosol. L-serine dehydrogenase (EC 1.1.1.276), encoded by WP_010284477.1 or WP_010676477.1.
- ATP + (R)-Glycerate -> D-Glycerate 2-phosphate + ADP + H+ in the cytosol. Glycerate kinase (EC 2.7.1.31), encoded by WP_026021826.1.
- 3-Phospho-D-glycerate + NAD+ -> 3-Phosphohydroxypyruvate + H+ + NADH in the cytosol. Phosphoglycerate dehydrogenase (EC 1.1.1.95), encoded by WP_010284759.1 or WP_010676689.1 or WP_010677449.1 or WP_010677839.1.
- 3-Phosphohydroxypyruvate + L-Glutamate -> 2-Oxoglutarate + O-Phospho-L-serine in the cytosol. Phosphoserine transaminase (EC 2.6.1.52), encoded by WP_010283523.1 or WP_010676328.1.
- D-Serine -> Ammonium + Pyruvate in the cytosol. D-serine deaminase (EC 4.3.1.18), encoded by WP_010283062.1.
- L-Serine -> Ammonium + Pyruvate in the cytosol. L-serine deaminase (EC 4.3.1.19), encoded by WP_083849174.1 or (WP_010282525.1 and WP_010282526.1).

Subsystem: Glycine and Serine Metabolism